AGORA2 Lactobacillus paracasei UW1: Lipopolysaccharide biosynthesis
Organism: Lactobacillus paracasei UW1
3 reactions and 5 genes.
Reactions are grouped by the subsystem they have in other AGORA2 strains.

- D-Glycero-D-manno-heptose 1,7-bisphosphate + H2O → D-Glycero-D-manno-heptose 1-phosphate + phosphate in the cytoplasm. D-glycero-D-manno-heptose 1,7-bisphosphate phosphatase (EC 3.1.3.82, 3.1.3.83), encoded by WP_003603623.1 or LCAUW1_RS01095. MetaNetX MNXR2786.
- CTP + 3-Deoxy-D-manno-2-octulosonate → CMP-3-deoxy-D-manno-octulosonate + Diphosphate in the cytoplasm. 3-deoxy-manno-octulosonate cytidylyltransferase (EC 2.7.7.38), encoded by LCAUW1_RS06065 or WP_003565800.1. MetaNetX MNXR69298.
- dTDP-4-dehydro-6-deoxy-L-mannose(2-) + H+ + NADPH ⇌ dTDP-L-rhamnose + NADP+ in the cytoplasm. dTDP-4-dehydrorhamnose reductase, reversible (EC 1.1.1.133), encoded by LCAUW1_RS03955 or LCAUW1_RS03955. MetaNetX MNXR69950.

Genes: WP_003603623.1, LCAUW1_RS01095, LCAUW1_RS06065, WP_003565800.1, LCAUW1_RS03955